AGORA2 Streptococcus agalactiae CCUG 30636: Miscellaneous
Organism: Streptococcus agalactiae CCUG 30636
9 reactions and 12 genes.

1. D-Glyceraldehyde 3-phosphate phosphatase (GLYALDPP)
   L-arginine + Glyceraldehyde 3-phosphate <-> H+ + L-N2-(2-Carboxyethyl)arginine + phosphate  (cytosol)
   Genes: WP_001226242.1 or murA or SAG0057_RS113170 or SAG0057_RS113055

2. Carboxylic Acid Dissociation (H2CO3D), EC 4.2.1.1
   CO2 + H2O <-> H+ + Bicarbonate  (cytosol)
   Genes: SAG0057_RS111360 or (QOR44_RS02155 or WP_000214742.1)

3. S-Adenosyl-L-Methionine:tRNA Guanine N7-Methyltransferase; (HMR_9520), EC 2.1.1.33
   tRNA-Containing-N7-Methylguanine + S-Adenosyl-L-homocysteine + H+ <-> tRNA-Guanine + S-Adenosyl-L-methionine  (cytosol)
   Genes: WP_000176353.1

4. alcohol:NAD+ oxidoreductase (OHNADOR)
   2-Hydroxymethylnaphthalene + NAD+ <-> 2-Naphthaldehyde + H+ + NADH  (cytosol)
   Genes: SAG0057_RS114490 or QOR44_RS07990 or SAG0057_RS114495

5. alcohol:NAD+ oxidoreductase (OHOR)
   1-Hydroxymethylnaphthalene + NAD+ <-> 1-Naphthaldehyde + H+ + NADH  (cytosol)
   Genes: SAG0057_RS114490 or QOR44_RS07990 or SAG0057_RS114495

6. primary_alcohol:NAD+ oxidoreductase (POHNADOR)
   Primary alcohol + NAD+ <-> Aldehyde + H+ + NADH  (cytosol)
   Genes: SAG0057_RS114490 or QOR44_RS07990 or SAG0057_RS114495

7. Secondary_alcohol:NAD+ oxidoreductase (SOHOR)
   Secondary alcohol + NAD+ <-> H+ + Ketone + NADH  (cytosol)
   Genes: SAG0057_RS114490 or QOR44_RS07990 or SAG0057_RS114495

8. CTP:D-Tagatose 6-Phosphate 1-Phosphotransferase (r0610)
   D-tagatofuranose 6-phosphate(2-) + CTP <-> D-tagatofuranose 1,6-bisphosphate(4-) + CDP + H+  (cytosol)
   Genes: SAG0057_RS115445

9. ITP:D-Tagatose 6-Phosphate 1-Phosphotransferase (r0611)
   D-tagatofuranose 6-phosphate(2-) + ITP(3-) <-> D-tagatofuranose 1,6-bisphosphate(4-) + H+ + IDP(3-)  (cytosol)
   Genes: SAG0057_RS115445

Genes: WP_001226242.1, murA, SAG0057_RS113170, SAG0057_RS113055, SAG0057_RS111360, QOR44_RS02155, WP_000214742.1, WP_000176353.1, SAG0057_RS114490, QOR44_RS07990, SAG0057_RS114495, SAG0057_RS115445